Common Pathway For Synthesis of Aromatic Compounds (DAHP synthase to chorismate) in Agrobacterium fabrum str. C58
Subsystem of Agrobacterium_tumefaciens_str._C58_SEED_model (yw595/SEED), a genome-scale metabolic model of Agrobacterium fabrum str. C58. It holds 7 reactions and 11 genes.

reaction | equation | compartment | EC | gene rule | PMID
rxn01332: Phosphoenolpyruvate:D-erythrose-4-phosphate | H2O + Phosphoenolpyruvate + D-Erythrose4-phosphate => Phosphate + H+ + DAHP | cytosol | 4.1.2.15 | (peg.1928) or (peg.2659) | -
rxn02212: 2-Dehydro-3-deoxy-D-arabino-heptonate 7-phosphate phosphate-lyase | DAHP => Phosphate + H+ + 5-Dehydroquinate | cytosol | 4.2.3.4 | peg.4197 | -
rxn02213: 3-Dehydroquinate hydro-lyase | 5-Dehydroquinate => H2O + 3-Dehydroshikimate | cytosol | 4.2.1.10 | (peg.1665) or (peg.4352) | -
rxn01740: Shikimate:NADP+ 5-oxidoreductase | NADP + Shikimate <=> NADPH + H+ + 3-Dehydroshikimate | cytosol | 1.1.1.282 | (peg.3910) or (peg.4353) or (peg.603) | -
rxn01739: ATP:shikimate 3-phosphotransferase | ATP + Shikimate <=> ADP + 3-phosphoshikimate | cytosol | 2.7.1.71 | peg.4198 | -
rxn02476: Phosphoenolpyruvate:3-phosphoshikimate | Phosphoenolpyruvate + 3-phosphoshikimate <=> Phosphate + H+ + 5-O--1-Carboxyvinyl-3-phosphoshikimate | cytosol | 2.5.1.19 | peg.1552 | -
rxn01255: 5-O-(1-Carboxyvinyl)-3-phosphoshikimate phosphate-lyase | 5-O--1-Carboxyvinyl-3-phosphoshikimate => Phosphate + H+ + Chorismate | cytosol | 4.2.3.5 | peg.1115 | -